Pathway: Fructose and mannose metabolism - Rhodococcus erythropolis PR4
KEGG pathway rer00051
Organism: Rhodococcus erythropolis PR4 (Prokaryotes > Bacteria > Actinomycetota > Rhodococcus)
Projected from a reference pathway through KEGG orthologs, so not all of it need apply to this organism.
Class: Metabolism > Carbohydrate metabolism

[GDP-Man biosynthesis, Fru-6P => GDP-Man (module M01000, complete in this genome)]
1) D-Fructose 6-phosphate <=> D-Mannose 6-phosphate. D-Mannose 6-phosphate <=> D-Fructose 6-phosphate (R00772, EC 5.3.1.8). Catalysed by mannose-6-phosphate isomerase: manA (RER_21590).
2) D-Mannose 6-phosphate <=> D-Mannose 1-phosphate (R01818, EC 5.4.2.8). Catalysed by phosphomannomutase: RER_20740, manB (RER_21570).
3) D-Mannose 1-phosphate => GDP-mannose. GTP + D-Mannose 1-phosphate <=> Diphosphate + GDP-mannose (R00885, EC 2.7.7.13). Catalysed by mannose-1-phosphate guanylyltransferase: RER_21490.

[GDP-L-Fuc biosynthesis, GDP-Man => GDP-L-Fuc (module M01016, complete in this genome)]
1) GDP-mannose => GDP-4-dehydro-6-deoxy-D-mannose. GDP-mannose <=> GDP-4-dehydro-6-deoxy-D-mannose + H2O (R00888, EC 4.2.1.47). Catalysed by GDPmannose 4,6-dehydratase: gmd (RER_13240).
2) GDP-4-dehydro-6-deoxy-D-mannose => GDP-L-fucose. GDP-L-fucose + NADP+ <=> GDP-4-dehydro-6-deoxy-D-mannose + NADPH + H+ (R05692, EC 1.1.1.271). Catalysed by GDP-L-fucose synthase: fcl (RER_13250).

[Further reactions]
D-Fructose => D-Fructose 6-phosphate. ATP + D-Fructose <=> ADP + D-Fructose 6-phosphate (R00760, EC 2.7.1.4). Catalysed by fructokinase: RER_36830.
D-Fructose 6-phosphate => D-Fructose 1,6-bisphosphate. ATP + D-Fructose 6-phosphate <=> ADP + D-Fructose 1,6-bisphosphate (R00756, EC 2.7.1.11). Catalysed by 6-phosphofructokinase 2: RER_33980; ATP-dependent phosphofructokinase / diphosphate-dependent phosphofructokinase: RER_23890.
D-Fructose 1,6-bisphosphate => D-Fructose 6-phosphate. D-Fructose 1,6-bisphosphate + H2O <=> D-Fructose 6-phosphate + Orthophosphate (R00762, EC 3.1.3.11). Catalysed by fructose-1,6-bisphosphatase II: fbp (RER_42390).
D-Fructose 6-phosphate <=> D-Fructose 1,6-bisphosphate. Diphosphate + D-Fructose 6-phosphate <=> Orthophosphate + D-Fructose 1,6-bisphosphate (R00764, EC 2.7.1.90). Catalysed by ATP-dependent phosphofructokinase / diphosphate-dependent phosphofructokinase: RER_23890.
D-Fructose 1,6-bisphosphate <=> D-Glyceraldehyde 3-phosphate. D-Fructose 1,6-bisphosphate <=> Glycerone phosphate + D-Glyceraldehyde 3-phosphate (R01068, EC 4.1.2.13). Catalysed by fructose-bisphosphate aldolase, class II: fba (RER_14120).
D-Glyceraldehyde 3-phosphate <=> Glycerone phosphate (R01015, EC 5.3.1.1). Catalysed by triosephosphate isomerase (TIM): tpiA (RER_30310).
D-Fructose 1-phosphate <=> Glycerone phosphate + D-Glyceraldehyde (R02568, EC 4.1.2.13). Catalysed by fructose-bisphosphate aldolase, class II: fba.
D-Fructose 1-phosphate => D-Fructose 1,6-bisphosphate. ATP + D-Fructose 1-phosphate <=> ADP + D-Fructose 1,6-bisphosphate (R13203, EC 2.7.1.56). Catalysed by 1-phosphofructokinase: fruK (RER_27710).
D-Fructose => D-Fructose 1-phosphate. Protein N(pi)-phospho-L-histidine + D-Fructose <=> Protein histidine + D-Fructose 1-phosphate (R03232, EC 2.7.1.202). Catalysed by fructose PTS system EIIBC or EIIC component: RER_27700.
2-Dehydro-3-deoxy-L-rhamnonate => 2,4-Diketo-3-deoxy-L-fuconate. 2-Dehydro-3-deoxy-L-rhamnonate + NAD+ <=> 2,4-Diketo-3-deoxy-L-fuconate + NADH + H+ (R11339, EC 1.1.1.401). Catalysed by 2-dehydro-3-deoxy-L-rhamnonate dehydrogenase (NAD+): RER_46900.
D-Sorbitol <=> D-Fructose. D-Sorbitol + NAD+ <=> D-Fructose + NADH + H+ (R00875, EC 1.1.1.14). Catalysed by L-iditol 2-dehydrogenase: RER_36890, RER_54390.
L-Fuculose 1-phosphate => (S)-Lactaldehyde + Glycerone phosphate. L-Fuculose 1-phosphate <=> Glycerone phosphate + (S)-Lactaldehyde (R02262, EC 4.1.2.17). Catalysed by L-fuculose-phosphate aldolase: RER_44490.
D-Allose 6-phosphate <=> D-Allulose 6-phosphate (R09030, EC 5.3.1.6). Catalysed by ribose 5-phosphate isomerase B: rpiB (RER_38190).
Mannitol <=> D-Fructose. Mannitol + NAD+ <=> D-Fructose + NADH + H+ (R00868, EC 1.1.1.67). Catalysed by mannitol 2-dehydrogenase: RER_36900.
D-Mannitol 1-phosphate <=> Mannitol. D-Mannitol 1-phosphate + H2O <=> Mannitol + Orthophosphate (R02167, EC 3.1.3.22). Catalysed by mannitol-1-/sugar-/sorbitol-6-phosphatase: RER_54450.

[Compounds on the reference map, across all species]
D-Fructose 6-phosphate; D-Fructose; GDP-mannose; Glycerone phosphate; D-Glyceraldehyde 3-phosphate; D-Mannose; (S)-Lactate; L-Sorbose; alpha-D-Glucose; D-Mannose 6-phosphate; GDP-L-fucose; D-Fructose 1,6-bisphosphate; Mannitol; (S)-Lactaldehyde; Mannan; L-Rhamnose; D-Glyceraldehyde; D-Mannose 1-phosphate; D-Mannitol 1-phosphate; beta-D-Fructose 2,6-bisphosphate; D-Sorbitol; L-Rhamnulose; GDP-D-mannuronate; L-Fucose; D-Fructose 1-phosphate; Sorbitol 6-phosphate; L-Fuculose 1-phosphate; L-Rhamnulose 1-phosphate; GDP-4-dehydro-6-deoxy-D-mannose; Fructan; D-Allose; L-Fuconate; L-Fuculose; (Alginate)n; L-Rhamnonate; L-Rhamnofuranose; 1,4-beta-D-Mannan; Sorbose 1-phosphate; D-Allose 6-phosphate; GDP-6-deoxy-D-talose; L-Fucose 1-phosphate; L-Rhamnono-1,4-lactone; GDP-6-deoxy-D-mannose; beta-D-Fructose 2-phosphate; 2-Dehydro-3-deoxy-L-fuconate; 2-Dehydro-3-deoxy-L-rhamnonate; (beta-D-Mannuronate)n; Oligouronide with 4-deoxy-alpha-L-erythro-hex-4-enopyranuronosyl group; ADP-mannose; 2-(alpha-D-Mannosyl)-3-phosphoglycerate; 2-O-(alpha-D-Mannosyl)-D-glycerate; L-Fucono-1,5-lactone; D-Allulose 6-phosphate; 2,4-Diketo-3-deoxy-L-fuconate; beta-L-Fucopyranose

[Modules complete in this genome]
GDP-L-Fuc biosynthesis, GDP-Man => GDP-L-Fuc (M01016)
GDP-Man biosynthesis, Fru-6P => GDP-Man (M01000)

[Related pathways]
Glycolysis / Gluconeogenesis; Galactose metabolism; Ascorbate and aldarate metabolism; Amino sugar and nucleotide sugar metabolism; Pyruvate metabolism
